# Microbial metabolism in diverse environments - Leptolyngbya sp. NIES-3755 (part 1 of 2)
KEGG pathway len01120
Organism: Leptolyngbya sp. NIES-3755 (Prokaryotes > Bacteria > Cyanobacteriota > Leptolyngbya)
Genes are placed on KEGG's reference pathway by orthology. The organism may not use every step.
Class: Pathway map

## Reductive pentose phosphate cycle (Calvin cycle) (module M00165, complete in this genome)
Step 1: CO2 + D-Ribulose 1,5-bisphosphate <=> 3-Phospho-D-glycerate. D-Ribulose 1,5-bisphosphate + CO2 + H2O <=> 2 3-Phospho-D-glycerate (R00024, EC 4.1.1.39). Catalysed by ribulose-bisphosphate carboxylase large chain: LEP3755_50110; ribulose-bisphosphate carboxylase small chain: LEP3755_50130.
Step 2: 3-Phospho-D-glycerate <=> 3-Phospho-D-glyceroyl phosphate. ATP + 3-Phospho-D-glycerate <=> ADP + 3-Phospho-D-glyceroyl phosphate (R01512, EC 2.7.2.3). Catalysed by phosphoglycerate kinase: LEP3755_55970.
Step 3: 3-Phospho-D-glyceroyl phosphate <=> D-Glyceraldehyde 3-phosphate. D-Glyceraldehyde 3-phosphate + Orthophosphate + NAD+ <=> 3-Phospho-D-glyceroyl phosphate + NADH + H+ (R01061, EC 1.2.1.12, 1.2.1.59). Catalysed by glyceraldehyde 3-phosphate dehydrogenase (phosphorylating): LEP3755_47440; glyceraldehyde-3-phosphate dehydrogenase (NAD(P)+) (phosphorylating): LEP3755_20840. Alternatively: D-Glyceraldehyde 3-phosphate + Orthophosphate + NADP+ <=> 3-Phospho-D-glyceroyl phosphate + NADPH + H+ (R01063, EC 1.2.1.59). Catalysed by glyceraldehyde-3-phosphate dehydrogenase (NAD(P)+) (phosphorylating): LEP3755_20840.
Step 4: D-Glyceraldehyde 3-phosphate <=> Glycerone phosphate (R01015, EC 5.3.1.1). Catalysed by triosephosphate isomerase (TIM): LEP3755_34640.
Step 5: D-Glyceraldehyde 3-phosphate + Glycerone phosphate <=> D-Fructose 1,6-bisphosphate. D-Fructose 1,6-bisphosphate <=> Glycerone phosphate + D-Glyceraldehyde 3-phosphate (R01068, EC 4.1.2.13). Catalysed by fructose-bisphosphate aldolase, class II: LEP3755_51100; fructose-bisphosphate aldolase, class I: LEP3755_41780.
Step 6: D-Fructose 1,6-bisphosphate <=> D-Fructose 6-phosphate. D-Fructose 1,6-bisphosphate + H2O <=> D-Fructose 6-phosphate + Orthophosphate (R00762, EC 3.1.3.11). Catalysed by fructose-1,6-bisphosphatase I: LEP3755_00380; fructose-1,6-bisphosphatase II / sedoheptulose-1,7-bisphosphatase: LEP3755_08020.
Step 7: D-Fructose 6-phosphate + D-Glyceraldehyde 3-phosphate <=> D-Erythrose 4-phosphate + D-Xylulose 5-phosphate (R01067, EC 2.2.1.1). Catalysed by transketolase: LEP3755_08350.
Step 8: D-Erythrose 4-phosphate + Glycerone phosphate <=> Sedoheptulose 1,7-bisphosphate. Sedoheptulose 1,7-bisphosphate <=> Glycerone phosphate + D-Erythrose 4-phosphate (R01829, EC 4.1.2.13). Catalysed by fructose-bisphosphate aldolase, class II: LEP3755_51100; fructose-bisphosphate aldolase, class I: LEP3755_41780.
Step 9: From the product of step 7: D-Erythrose 4-phosphate + D-Fructose 6-phosphate <=> Sedoheptulose 7-phosphate + D-Glyceraldehyde 3-phosphate. Sedoheptulose 7-phosphate + D-Glyceraldehyde 3-phosphate <=> D-Erythrose 4-phosphate + D-Fructose 6-phosphate (R08575, EC 2.2.1.2). Catalysed by transaldolase: LEP3755_00390.
Step 10: From the product of step 8: Sedoheptulose 1,7-bisphosphate <=> Sedoheptulose 7-phosphate. Sedoheptulose 1,7-bisphosphate + H2O <=> Sedoheptulose 7-phosphate + Orthophosphate (R01845, EC 3.1.3.11, 3.1.3.37). Catalysed by fructose-1,6-bisphosphatase II / sedoheptulose-1,7-bisphosphatase: LEP3755_08020.
Step 11: Sedoheptulose 7-phosphate + D-Glyceraldehyde 3-phosphate <=> D-Ribose 5-phosphate + D-Xylulose 5-phosphate (R01641, EC 2.2.1.1). Catalysed by transketolase: LEP3755_08350.
Step 12: D-Ribose 5-phosphate <=> D-Ribulose 5-phosphate (R01056, EC 5.3.1.6). Catalysed by ribose 5-phosphate isomerase A: LEP3755_55010.
Step 13: From the product of step 11: D-Xylulose 5-phosphate <=> D-Ribulose 5-phosphate. D-Ribulose 5-phosphate <=> D-Xylulose 5-phosphate (R01529, EC 5.1.3.1). Catalysed by ribulose-phosphate 3-epimerase: LEP3755_40340.
Step 14: D-Ribulose 5-phosphate <=> D-Ribulose 1,5-bisphosphate. ATP + D-Ribulose 5-phosphate <=> ADP + D-Ribulose 1,5-bisphosphate (R01523, EC 2.7.1.19). Catalysed by phosphoribulokinase: LEP3755_22930, LEP3755_25140.

## Pentose phosphate pathway (Pentose phosphate cycle) (module M00004, complete in this genome)
Step 1: beta-D-Glucose 6-phosphate <=> D-Glucono-1,5-lactone 6-phosphate. beta-D-Glucose 6-phosphate + NADP+ <=> D-Glucono-1,5-lactone 6-phosphate + NADPH + H+ (R02736, EC 1.1.1.363, 1.1.1.49). Catalysed by glucose-6-phosphate 1-dehydrogenase: LEP3755_00400. Alternatively: beta-D-Glucose 6-phosphate + NAD+ <=> D-Glucono-1,5-lactone 6-phosphate + NADH + H+ (R10907, EC 1.1.1.363). Catalysed by glucose-6-phosphate 1-dehydrogenase: LEP3755_00400.
Step 2: D-Glucono-1,5-lactone 6-phosphate <=> 6-Phospho-D-gluconate. D-Glucono-1,5-lactone 6-phosphate + H2O <=> 6-Phospho-D-gluconate (R02035, EC 3.1.1.31). Catalysed by 6-phosphogluconolactonase: LEP3755_04730.
Step 3: 6-Phospho-D-gluconate <=> D-Ribulose 5-phosphate. 6-Phospho-D-gluconate + NADP+ <=> D-Ribulose 5-phosphate + CO2 + NADPH + H+ (R01528, EC 1.1.1.44). Catalysed by 6-phosphogluconate dehydrogenase: LEP3755_60520. Alternatively: 6-Phospho-D-gluconate + NAD+ <=> D-Ribulose 5-phosphate + CO2 + NADH + H+ (R10221, EC 1.1.1.343). Catalysed by 6-phosphogluconate dehydrogenase: LEP3755_60520.
Step 4: D-Ribulose 5-phosphate <=> D-Xylulose 5-phosphate. Reaction R01529 (LEP3755_40340), as in step 13 of module M00165.
Step 5: From the product of step 3: D-Ribulose 5-phosphate <=> D-Ribose 5-phosphate. Reaction R01056 (LEP3755_55010), as in step 12 of module M00165.
Step 6: D-Ribose 5-phosphate + D-Xylulose 5-phosphate <=> Sedoheptulose 7-phosphate + D-Glyceraldehyde 3-phosphate. Reaction R01641 (LEP3755_08350), as in step 11 of module M00165.
Step 7: Sedoheptulose 7-phosphate + D-Glyceraldehyde 3-phosphate <=> D-Erythrose 4-phosphate + D-Fructose 6-phosphate. Reaction R08575 (LEP3755_00390), as in step 9 of module M00165.
Step 8: D-Erythrose 4-phosphate + D-Xylulose 5-phosphate <=> D-Fructose 6-phosphate + D-Glyceraldehyde 3-phosphate. Reaction R01067 (LEP3755_08350), as in step 7 of module M00165.
Step 9: D-Fructose 6-phosphate <=> alpha-D-Glucose 6-phosphate. alpha-D-Glucose 6-phosphate <=> D-Fructose 6-phosphate (R13199, EC 5.3.1.9). Catalysed by glucose-6-phosphate isomerase: LEP3755_20950.
Step 10: alpha-D-Glucose 6-phosphate <=> beta-D-Glucose 6-phosphate (R02739, EC 5.3.1.9). Catalysed by glucose-6-phosphate isomerase: LEP3755_20950.

## Assimilatory sulfate reduction, sulfate => H2S (module M00176, complete in this genome)
Step 1: Sulfate <=> Adenylyl sulfate. ATP + Sulfate <=> Diphosphate + Adenylyl sulfate (R00529, EC 2.7.7.4). Catalysed by sulfate adenylyltransferase: LEP3755_37800.
Step 2: Adenylyl sulfate <=> 3'-Phosphoadenylyl sulfate. ATP + Adenylyl sulfate <=> ADP + 3'-Phosphoadenylyl sulfate (R00509, EC 2.7.1.25). Catalysed by adenylylsulfate kinase: LEP3755_17170.
Step 3: 3'-Phosphoadenylyl sulfate <=> Sulfite. Thioredoxin + 3'-Phosphoadenylyl sulfate <=> Thioredoxin disulfide + Sulfite + Adenosine 3',5'-bisphosphate (R02021, EC 1.8.4.8). Catalysed by phosphoadenosine phosphosulfate reductase: LEP3755_45900.
Step 4: Sulfite <=> Hydrogen sulfide. Hydrogen sulfide + 6 Oxidized ferredoxin + 3 H2O <=> Sulfite + 6 Reduced ferredoxin + 6 H+ (R00859, EC 1.8.7.1). Catalysed by sulfite reductase (ferredoxin): LEP3755_39910.

## Assimilatory nitrate reduction, nitrate => ammonia (module M00531, complete in this genome)
Step 1: Nitrate <=> Nitrite. Nitrite + H2O + 2 Oxidized ferredoxin <=> Nitrate + 2 Reduced ferredoxin (R00791, EC 1.7.7.2). Catalysed by ferredoxin-nitrate reductase: LEP3755_01160.
Step 2: Nitrite <=> Ammonia. Ammonia + 2 H2O + 6 Oxidized ferredoxin <=> Nitrite + 6 Reduced ferredoxin + 6 H+ (R00790, EC 1.7.7.1). Catalysed by ferredoxin-nitrite reductase: LEP3755_01220, LEP3755_49220. Alternatively: Ammonia + 3 NAD+ + 2 H2O <=> Nitrite + 3 NADH + 3 H+ (R00787, EC 1.7.1.15). Catalysed by nitrite reductase (NADH) large subunit: LEP3755_16720; nitrite reductase (NADH) small subunit: LEP3755_16730.

## CAM (Crassulacean acid metabolism), dark (module M00168, complete in this genome)
Step 1: Phosphoenolpyruvate + CO2 <=> Oxaloacetate. Orthophosphate + Oxaloacetate <=> H2O + Phosphoenolpyruvate + CO2 (R00345, EC 4.1.1.31). Catalysed by phosphoenolpyruvate carboxylase: LEP3755_14800.
Step 2: Oxaloacetate <=> (S)-Malate. (S)-Malate + NAD+ <=> Oxaloacetate + NADH + H+ (R00342, EC 1.1.1.37). Catalysed by malate dehydrogenase: LEP3755_26010.

## Reductive citrate cycle (Arnon-Buchanan cycle) (module M00173, partly present)
Step 1: Acetyl-CoA <=> Pyruvate. Reaction R01196 or R10866. No gene is listed for this step.
Step 2: Pyruvate <=> Phosphoenolpyruvate. ATP + Pyruvate + H2O <=> AMP + Phosphoenolpyruvate + Orthophosphate (R00199, EC 2.7.9.2). Catalysed by pyruvate, water dikinase: LEP3755_33570, LEP3755_38150.
Step 3: Phosphoenolpyruvate <=> Oxaloacetate. Reaction R00345 (LEP3755_14800), as in step 1 of module M00168.
Step 4: Oxaloacetate <=> (S)-Malate. Reaction R00342 (LEP3755_26010), as in step 2 of module M00168.
Step 5: (S)-Malate <=> Fumarate. (S)-Malate <=> Fumarate + H2O (R01082, EC 4.2.1.2). Catalysed by fumarate hydratase, class II: LEP3755_07100.
Step 6: Fumarate <=> Succinate. Quinone + Succinate <=> Hydroquinone + Fumarate (R02164, EC 1.3.5.1). Catalysed by succinate dehydrogenase flavoprotein subunit: LEP3755_23540; succinate dehydrogenase iron-sulfur subunit: LEP3755_26410; succinate dehydrogenase cytochrome b subunit: LEP3755_08380.
Step 7: Succinate <=> Succinyl-CoA. ATP + Succinate + CoA <=> ADP + Orthophosphate + Succinyl-CoA (R00405, EC 6.2.1.5). Catalysed by succinyl-CoA synthetase alpha subunit: LEP3755_36970; succinyl-CoA synthetase beta subunit: LEP3755_36960.
Step 8: Succinyl-CoA <=> 2-Oxoglutarate. Reaction R01197. No gene is listed for this step.
Step 9: 2-Oxoglutarate <=> Isocitrate. Isocitrate + NADP+ <=> 2-Oxoglutarate + CO2 + NADPH + H+ (R00267, EC 1.1.1.42). Catalysed by isocitrate dehydrogenase: LEP3755_54800.
Step 10: Isocitrate <=> cis-Aconitate. Isocitrate <=> cis-Aconitate + H2O (R01900, EC 4.2.1.3). Catalysed by aconitate hydratase 2 / 2-methylisocitrate dehydratase: LEP3755_57650.
Step 11: cis-Aconitate <=> Citrate. Citrate <=> cis-Aconitate + H2O (R01325, EC 4.2.1.3). Catalysed by aconitate hydratase 2 / 2-methylisocitrate dehydratase: LEP3755_57650.
Step 12: Citrate <=> (3S)-Citryl-CoA. Reaction R01322. No gene is listed for this step.
Step 13: (3S)-Citryl-CoA <=> Oxaloacetate + Acetyl-CoA. Reaction R00354. No gene is listed for this step.

## Methylcitrate cycle (module M00982, partly present)
Step 1: Oxaloacetate + Propanoyl-CoA <=> 2-Methylcitrate. Reaction R00931. No gene is listed for this step.
Step 2: 2-Methylcitrate <=> 2-Methyl-trans-aconitate. Reaction R11263. No gene is listed for this step.
Step 3: 2-Methyl-trans-aconitate <=> (Z)-But-2-ene-1,2,3-tricarboxylate. Reaction R11264. No gene is listed for this step.
Step 4: (Z)-But-2-ene-1,2,3-tricarboxylate <=> (2S,3R)-3-Hydroxybutane-1,2,3-tricarboxylate. (2S,3R)-3-Hydroxybutane-1,2,3-tricarboxylate <=> (Z)-But-2-ene-1,2,3-tricarboxylate + H2O (R04425, EC 4.2.1.99). Catalysed by aconitate hydratase 2 / 2-methylisocitrate dehydratase: LEP3755_57650.
Step 5: (2S,3R)-3-Hydroxybutane-1,2,3-tricarboxylate <=> Succinate. Reaction R00409. No gene is listed for this step.
Step 6: Succinate <=> Fumarate. Reaction R02164 (LEP3755_23540, LEP3755_26410, LEP3755_08380), as in step 6 of module M00173.
Step 7: Fumarate <=> (S)-Malate. Reaction R01082 (LEP3755_07100), as in step 5 of module M00173.
Step 8: (S)-Malate <=> Oxaloacetate. Reaction R00342 (LEP3755_26010), as in step 2 of module M00168. Alternatively: (S)-Malate + Quinone <=> Oxaloacetate + Hydroquinone (R00361, EC 1.1.5.4). Catalysed by malate dehydrogenase (quinone): LEP3755_08820.

## Further reactions
Acetyl-CoA <=> Malonyl-CoA. ATP + Acetyl-CoA + HCO3- <=> ADP + Orthophosphate + Malonyl-CoA (R00742, EC 6.4.1.2). Catalysed by acetyl-CoA carboxylase, biotin carboxylase subunit: LEP3755_56940; acetyl-CoA carboxylase carboxyl transferase subunit alpha: LEP3755_22260; acetyl-CoA carboxylase carboxyl transferase subunit beta: LEP3755_27320; acetyl-CoA carboxylase biotin carboxyl carrier protein: LEP3755_42170.
(S)-3-Hydroxybutanoyl-CoA <=> Acetoacetyl-CoA. (S)-3-Hydroxybutanoyl-CoA + NAD+ <=> Acetoacetyl-CoA + NADH + H+ (R01975, EC 1.1.1.35). Catalysed by 3-hydroxyacyl-CoA dehydrogenase: LEP3755_29180.
Acetoacetyl-CoA <=> Acetyl-CoA. 2 Acetyl-CoA <=> CoA + Acetoacetyl-CoA (R00238, EC 2.3.1.16). Catalysed by acetyl-CoA acyltransferase: LEP3755_29170.
2-Hydroxymuconate <=> gamma-Oxalocrotonate (R03966, EC 5.3.2.6). Catalysed by 4-oxalocrotonate tautomerase: LEP3755_29140, LEP3755_58920.
2-Hydroxy-5-methyl-cis,cis-muconate <=> 2-Oxo-5-methyl-cis-muconate (R05389, EC 5.3.2.6). Catalysed by 4-oxalocrotonate tautomerase: LEP3755_29140, LEP3755_58920.
Oxaloacetate + Acetyl-CoA <=> Citrate. Citrate + CoA <=> Acetyl-CoA + H2O + Oxaloacetate (R00351, EC 2.3.3.1). Catalysed by citrate synthase: LEP3755_23200.
Isocitrate <=> Oxalosuccinate. Isocitrate + NADP+ <=> Oxalosuccinate + NADPH + H+ (R01899, EC 1.1.1.42). Catalysed by isocitrate dehydrogenase: LEP3755_54800.
Oxalosuccinate <=> 2-Oxoglutarate. Oxalosuccinate <=> 2-Oxoglutarate + CO2 (R00268, EC 1.1.1.42). Catalysed by isocitrate dehydrogenase: LEP3755_54800.
2-Oxoglutarate <=> L-Glutamate. L-Glutamate + NADP+ + H2O <=> 2-Oxoglutarate + Ammonia + NADPH + H+ (R00248, EC 1.4.1.13, 1.4.1.4). Catalysed by glutamate dehydrogenase (NADP+): LEP3755_22520; glutamate synthase (NADPH) small chain: LEP3755_14610.
5-Oxopentanoate <=> Glutarate. 5-Oxopentanoate + NAD+ + H2O <=> Glutarate + NADH + H+ (R02401, EC 1.2.1.20). Catalysed by succinate-semialdehyde dehydrogenase / glutarate-semialdehyde dehydrogenase: LEP3755_02320.
Glycine <=> L-Serine. 5,10-Methylenetetrahydrofolate + Glycine + H2O <=> Tetrahydrofolate + L-Serine (R00945, EC 2.1.2.1). Catalysed by glycine hydroxymethyltransferase: LEP3755_41580.
2-Phospho-D-glycerate <=> Phosphoenolpyruvate. 2-Phospho-D-glycerate <=> Phosphoenolpyruvate + H2O (R00658, EC 4.2.1.11). Catalysed by enolase 1/2/3: LEP3755_45550.
3-Oxoadipyl-CoA <=> Succinyl-CoA. Succinyl-CoA + Acetyl-CoA <=> CoA + 3-Oxoadipyl-CoA (R00829, EC 2.3.1.16). Catalysed by acetyl-CoA acyltransferase: LEP3755_29170.
Acetate <=> Acetyl phosphate. ATP + Acetate <=> ADP + Acetyl phosphate (R00315, EC 2.7.2.1). Catalysed by acetate kinase: LEP3755_09980.
Acetate <=> Acetyl-CoA. ATP + Acetate + CoA <=> AMP + Diphosphate + Acetyl-CoA (R00235, EC 6.2.1.1). Catalysed by acetyl-CoA synthetase: LEP3755_61150.
10-Formyltetrahydrofolate <=> 5,10-Methenyltetrahydrofolate. 5,10-Methenyltetrahydrofolate + H2O <=> 10-Formyltetrahydrofolate + H+ (R01655, EC 3.5.4.9). Catalysed by methylenetetrahydrofolate dehydrogenase (NADP+) / methenyltetrahydrofolate cyclohydrolase: LEP3755_22700.
5,10-Methenyltetrahydrofolate <=> 5,10-Methylenetetrahydrofolate. 5,10-Methylenetetrahydrofolate + NADP+ <=> 5,10-Methenyltetrahydrofolate + NADPH (R01220, EC 1.5.1.5). Catalysed by methylenetetrahydrofolate dehydrogenase (NADP+) / methenyltetrahydrofolate cyclohydrolase: LEP3755_22700.
5,10-Methylenetetrahydrofolate <=> 5-Methyltetrahydrofolate. 5-Methyltetrahydrofolate + NAD+ <=> 5,10-Methylenetetrahydrofolate + NADH + H+ (R07168, EC 1.5.1.54). Catalysed by methylenetetrahydrofolate reductase (NADH): LEP3755_02130.
5-Amino-6-(1-D-ribitylamino)uracil <=> 5-Amino-5-(4-hydroxybenzyl)-6-(D-ribitylimino)-5,6-dihydrouracil. 5-Amino-6-(1-D-ribitylamino)uracil + L-Tyrosine + S-Adenosyl-L-methionine <=> 5-Amino-5-(4-hydroxybenzyl)-6-(D-ribitylimino)-5,6-dihydrouracil + Iminoglycine + L-Methionine + 5'-Deoxyadenosine (R12161, EC 2.5.1.147). Catalysed by 5-amino-6-(D-ribitylamino)uracil---L-tyrosine 4-hydroxyphenyl transferase: LEP3755_03060.
5-Amino-5-(4-hydroxybenzyl)-6-(D-ribitylimino)-5,6-dihydrouracil <=> 7,8-Didemethyl-8-hydroxy-5-deazariboflavin. 5-Amino-5-(4-hydroxybenzyl)-6-(D-ribitylimino)-5,6-dihydrouracil + S-Adenosyl-L-methionine <=> 7,8-Didemethyl-8-hydroxy-5-deazariboflavin + Ammonia + L-Methionine + 5'-Deoxyadenosine (R12162, EC 4.3.1.32). Catalysed by 7,8-didemethyl-8-hydroxy-5-deazariboflavin synthase: LEP3755_25490.
(2R)-O-Phospho-3-sulfolactate <=> (2R)-3-Sulfolactate. (2R)-O-Phospho-3-sulfolactate + H2O <=> (2R)-3-Sulfolactate + Orthophosphate (R05789, EC 3.1.3.71). Catalysed by 2-phosphosulfolactate phosphatase: LEP3755_25130, LEP3755_33510.
(2R)-3-Sulfolactate <=> 3-Sulfopyruvate. (2R)-3-Sulfolactate + NAD+ <=> 3-Sulfopyruvate + NADH + H+ (R07136, EC 1.1.1.37). Catalysed by malate dehydrogenase: LEP3755_26010.
L-Aspartate <=> 4-Phospho-L-aspartate. ATP + L-Aspartate <=> ADP + 4-Phospho-L-aspartate (R00480, EC 2.7.2.4). Catalysed by aspartate kinase: LEP3755_06240.
4-Phospho-L-aspartate <=> L-Aspartate 4-semialdehyde. L-Aspartate 4-semialdehyde + Orthophosphate + NADP+ <=> 4-Phospho-L-aspartate + NADPH + H+ (R02291, EC 1.2.1.11). Catalysed by aspartate-semialdehyde dehydrogenase: LEP3755_25540.
2-Dehydro-3-deoxy-6-phospho-D-gluconate <=> Pyruvate + D-Glyceraldehyde 3-phosphate. 2-Dehydro-3-deoxy-6-phospho-D-gluconate <=> D-Glyceraldehyde 3-phosphate + Pyruvate (R05605, EC 4.1.2.14). Catalysed by 2-dehydro-3-deoxyphosphogluconate aldolase / (4S)-4-hydroxy-2-oxoglutarate aldolase: LEP3755_61300.
3-Oxopropanoate <=> Acetyl-CoA. 3-Oxopropanoate + CoA + NAD+ <=> Acetyl-CoA + CO2 + NADH + H+ (R00705, EC 1.2.1.18, 1.2.1.27). Catalysed by malonate-semialdehyde dehydrogenase (acetylating) / methylmalonate-semialdehyde dehydrogenase: LEP3755_42470.
3-Oxopropanoate <=> Acetyl-CoA. 3-Oxopropanoate + CoA + NADP+ <=> Acetyl-CoA + CO2 + NADPH + H+ (R00706, EC 1.2.1.18). Catalysed by malonate-semialdehyde dehydrogenase (acetylating) / methylmalonate-semialdehyde dehydrogenase: LEP3755_42470.
D-Fructose 6-phosphate <=> D-Fructose 1,6-bisphosphate. ATP + D-Fructose 6-phosphate <=> ADP + D-Fructose 1,6-bisphosphate (R00756, EC 2.7.1.11). Catalysed by ATP-dependent phosphofructokinase / diphosphate-dependent phosphofructokinase: LEP3755_26100.
Glycolate <=> Glyoxylate. Glycolate + Oxygen <=> Glyoxylate + Hydrogen peroxide (R00475, EC 1.1.3.15). Catalysed by glycolate dehydrogenase FAD-linked subunit: LEP3755_06470; glycolate dehydrogenase FAD-binding subunit: LEP3755_40300; glycolate dehydrogenase iron-sulfur subunit: LEP3755_40290.
Glycolate <=> Glyoxylate. Glycolate + Acceptor <=> Glyoxylate + Reduced acceptor (R00476, EC 1.1.99.14). Catalysed by glycolate dehydrogenase FAD-linked subunit: LEP3755_06470; glycolate dehydrogenase FAD-binding subunit: LEP3755_40300; glycolate dehydrogenase iron-sulfur subunit: LEP3755_40290.
Pyruvate <=> Phosphoenolpyruvate. ATP + Pyruvate <=> ADP + Phosphoenolpyruvate (R00200, EC 2.7.1.40). Catalysed by pyruvate kinase: LEP3755_03390.
Pyruvate <=> Acetyl-CoA. Pyruvate + CoA + NAD+ <=> Acetyl-CoA + CO2 + NADH + H+ (R00209, EC 1.2.1.104). Catalysed by pyruvate dehydrogenase E1 component subunit alpha: LEP3755_06140; pyruvate dehydrogenase E1 component subunit beta: LEP3755_49680; dihydrolipoyl dehydrogenase: LEP3755_57100; pyruvate dehydrogenase E2 component (dihydrolipoyllysine-residue acetyltransferase): LEP3755_47980.
